One subsystem of 1261058.4 (emmamglass/bacterialvaginosis_interactions), a genome-scale metabolic model of Gardnerella vaginalis JCP7276: 7 reactions and 8 genes.
The model file names no subsystems; reactions are grouped by the subsystem or pathway that their identifiers have in BiGG, VMH, KEGG or MetaCyc, so a group may be only a fragment of its pathway.
The model names genes by KEGG entries, such as pbw:D172_005850. These are probably homologs, not this organism's own genes.

reaction | equation | compartment | EC | gene rule | PMID
Triacylglycerol acylhydrolase | Triglyceride + H2O <=> 1,2-Diacyl-sn-glycerol + Fatty acid + H+ | cytosol | 3.1.1.3 | pbw:D172_005850 | -
Digalactosyl-diacylglycerol galactohydrolase | 2,3-Di-O-acyl-1-O-(6-O-alpha-D-galactosyl-beta-D-galactosyl)-D- glycerol + H2O <=> MGDG + alpha-D-Galactose | cytosol | 3.2.1.22 | bcor:BCOR_0138 | -
Sn-Glycerol-3-Phosphate Phosphohydrolase | Glycerol-3-phosphate + H2O => Glycerol + Phosphate | cytosol | 3.1.3.21 | gvh:HMPREF9231_0959 or goq:ACH46_11765 | -
Phosphatidylglycerol:Membrane-Derived-Oligosaccharide-D-Glucose Glycerophosphotransferase | Diglucosyl-diacylglycerol + Phosphatidylglycerol <=> Glycerophosphoglycoglycerolipid + 1,2-Diacyl-sn-glycerol | cytosol | 2.7.8.20 | ctet:BN906_02139 | -
Diacylglycerol Acylhydrolase | 1,2-Diacyl-sn-glycerol + H2O <=> Glyceride + Carboxylic acid + H+ | cytosol | 3.1.1.3, 3.1.1.79 | pbw:D172_005850 | -
ATP:1,2-diacylglycerol 3-phosphotransferase | ATP + 1,2-Diacyl-sn-glycerol <=> ADP + H+ + 1,2-diacyl-sn-glycerol 3-phosphate | cytosol | 2.7.1.107 | apr:Apre_0330 or bdn:BBDE_0462 | -
UDPglucose:1,2-diacylglycerol 3-D-glucosyltransferase | UDP-glucose + 1,2-Diacyl-sn-glycerol <=> Glcbeta1->3acyl2Gro + UDP | cytosol | 2.4.1.157, 2.4.1.336 | gvg:HMPREF0421_20434 | -

Subsystem: Glycerolipid metabolism